Beta oxidation of di-unsaturated fatty acids (n-6) (mitochondrial) in Homo sapiens
Subsystem of ecModel (SysBioChalmers/EnzymeConstrained_humanModels), a genome-scale metabolic model of Homo sapiens. It holds 41 reactions and 15 genes.

1. (arm) (arm_HMR_3275)
   FAD + linoleoyl-CoA → pmet_HMR_3275  (mitochondria)
   Genes: ACADVL or ACADM or ACAD9

2. (No1) (HMR_3275No1)
   6.825e-06 prot_P49748 [extracellular] + pmet_HMR_3275 [mitochondria] → FADH2 [mitochondria] + trans,cis,cis-2,9,12-octadecatrienoyl-CoA [mitochondria]
   Genes: ACADVL

3. (No1) (HMR_3277No1)
   H2O [mitochondria] + trans,cis,cis-2,9,12-octadecatrienoyl-CoA [mitochondria] + 4.9017e-08 prot_P30084 [extracellular] + 4.9017e-08 prot_P40939 [extracellular] + 4.9017e-08 prot_Q08426 [extracellular] → (3S)-3-hydroxylinoleoyl-CoA [mitochondria]
   Genes: HADHA and EHHADH and ECHS1

4. (No1) (HMR_3278No1)
   (3S)-3-hydroxylinoleoyl-CoA [mitochondria] + NAD+ [mitochondria] + 1.5288e-07 prot_P40939 [extracellular] + 1.5288e-07 prot_Q16836 [extracellular] + 1.5288e-07 prot_Q99714 [extracellular] → 3-oxolinoleoyl-CoA [mitochondria] + H+ [mitochondria] + NADH [mitochondria]
   Genes: HSD17B10 and HADHA and HADH

5. (No1) (HMR_3279No1)
   3-oxolinoleoyl-CoA [mitochondria] + CoA [mitochondria] + 1.8769e-05 prot_P40939 [extracellular] + 1.8769e-05 prot_P42765 [extracellular] + 1.8769e-05 prot_P55084 [extracellular] → acetyl-CoA [mitochondria] + cis,cis-palmito-7,10-dienoyl-CoA [mitochondria]
   Genes: HADHA and HADHB and ACAA2

6. (arm) (arm_HMR_3280)
   cis,cis-palmito-7,10-dienoyl-CoA + FAD → pmet_HMR_3280  (mitochondria)
   Genes: ACADVL or ACADM or ACAD9

7. (No1) (HMR_3280No1)
   6.825e-06 prot_P49748 [extracellular] + pmet_HMR_3280 [mitochondria] → FADH2 [mitochondria] + trans,cis,cis-2,7,10-hexadecatrienoyl-CoA [mitochondria]
   Genes: ACADVL

8. (No1) (HMR_3281No1)
   H2O [mitochondria] + trans,cis,cis-2,7,10-hexadecatrienoyl-CoA [mitochondria] + 4.9017e-08 prot_P30084 [extracellular] + 4.9017e-08 prot_P40939 [extracellular] + 4.9017e-08 prot_Q08426 [extracellular] → (3S)-3-hydroxy-cis,cis-palmito-7,10-dienoyl-CoA [mitochondria]
   Genes: HADHA and EHHADH and ECHS1

9. (No1) (HMR_3282No1)
   (3S)-3-hydroxy-cis,cis-palmito-7,10-dienoyl-CoA [mitochondria] + NAD+ [mitochondria] + 1.5288e-07 prot_P40939 [extracellular] + 1.5288e-07 prot_Q16836 [extracellular] + 1.5288e-07 prot_Q99714 [extracellular] → 3-oxo-cis,cis-7,10-hexadecadienoyl-CoA [mitochondria] + H+ [mitochondria] + NADH [mitochondria]
   Genes: HSD17B10 and HADHA and HADH

10. (No1) (HMR_3283No1)
   3-oxo-cis,cis-7,10-hexadecadienoyl-CoA [mitochondria] + CoA [mitochondria] + 1.8769e-05 prot_P40939 [extracellular] + 1.8769e-05 prot_P42765 [extracellular] + 1.8769e-05 prot_P55084 [extracellular] → acetyl-CoA [mitochondria] + cis,cis-myristo-5,8-dienoyl-CoA [mitochondria]
   Genes: HADHA and HADHB and ACAA2

11. (arm) (arm_HMR_3284)
   cis,cis-myristo-5,8-dienoyl-CoA + FAD → pmet_HMR_3284  (mitochondria)
   Genes: ACADVL or ACADM or ACAD9

12. (No1) (HMR_3284No1)
   6.825e-06 prot_P49748 [extracellular] + pmet_HMR_3284 [mitochondria] → FADH2 [mitochondria] + trans-2-cis,cis-5,8-tetradecatrienoyl-CoA [mitochondria]
   Genes: ACADVL

13. (No1) (HMR_3285No1)
   H2O [mitochondria] + trans-2-cis,cis-5,8-tetradecatrienoyl-CoA [mitochondria] + 4.9017e-08 prot_P30084 [extracellular] + 4.9017e-08 prot_P40939 [extracellular] + 4.9017e-08 prot_Q08426 [extracellular] → 3(S)-hydroxy-(5Z,8Z)-tetradecadienoyl-CoA [mitochondria]
   Genes: HADHA and EHHADH and ECHS1

14. (No1) (HMR_3286No1)
   3(S)-hydroxy-(5Z,8Z)-tetradecadienoyl-CoA [mitochondria] + NAD+ [mitochondria] + 1.5288e-07 prot_P40939 [extracellular] + 1.5288e-07 prot_Q16836 [extracellular] + 1.5288e-07 prot_Q99714 [extracellular] → 3-oxo-cis,cis-5,8-tetradecadienoyl-CoA [mitochondria] + H+ [mitochondria] + NADH [mitochondria]
   Genes: HSD17B10 and HADHA and HADH

15. (No1) (HMR_3287No1)
   3-oxo-cis,cis-5,8-tetradecadienoyl-CoA [mitochondria] + CoA [mitochondria] + 1.8769e-05 prot_P40939 [extracellular] + 1.8769e-05 prot_P42765 [extracellular] + 1.8769e-05 prot_P55084 [extracellular] → acetyl-CoA [mitochondria] + cis,cis-3,6-dodecadienoyl-CoA [mitochondria]
   Genes: HADHA and HADHB and ACAA2

16. (arm) (arm_HMR_3288)
   cis,cis-3,6-dodecadienoyl-CoA + FAD → pmet_HMR_3288  (mitochondria)
   Genes: ECH1 or ECI1 or ECI2

17. (No1) (HMR_3288No1)
   5.6805e-08 prot_Q13011 [extracellular] + pmet_HMR_3288 [mitochondria] → FADH2 [mitochondria] + trans,cis-lauro-2,6-dienoyl-CoA [mitochondria]
   Genes: ECH1

18. (No1) (HMR_3290No1)
   H2O [mitochondria] + trans,cis-lauro-2,6-dienoyl-CoA [mitochondria] + 4.9017e-08 prot_P30084 [extracellular] + 4.9017e-08 prot_P40939 [extracellular] + 4.9017e-08 prot_Q08426 [extracellular] → (3S)-3-hydroxydodec-cis-6-enoyl-CoA [mitochondria]
   Genes: HADHA and EHHADH and ECHS1

19. (No1) (HMR_3292No1)
   (3S)-3-hydroxydodec-cis-6-enoyl-CoA [mitochondria] + NAD+ [mitochondria] + 1.5288e-07 prot_P40939 [extracellular] + 1.5288e-07 prot_Q16836 [extracellular] + 1.5288e-07 prot_Q99714 [extracellular] → 3-oxolaur-6-cis-enoyl-CoA [mitochondria] + H+ [mitochondria] + NADH [mitochondria]
   Genes: HSD17B10 and HADHA and HADH

20. (No1) (HMR_3293No1)
   3-oxolaur-6-cis-enoyl-CoA [mitochondria] + CoA [mitochondria] + 1.8769e-05 prot_P40939 [extracellular] + 1.8769e-05 prot_P42765 [extracellular] + 1.8769e-05 prot_P55084 [extracellular] → 4-cis-decenoyl-CoA [mitochondria] + acetyl-CoA [mitochondria]
   Genes: HADHA and HADHB and ACAA2

21. (arm) (arm_HMR_3294)
   4-cis-decenoyl-CoA + FAD → pmet_HMR_3294  (mitochondria)
   Genes: ACADVL or ACADM or ACAD9

22. (No1) (HMR_3294No1)
   6.825e-06 prot_P49748 [extracellular] + pmet_HMR_3294 [mitochondria] → 2-trans-4-cis-decadienoyl-CoA [mitochondria] + FADH2 [mitochondria]
   Genes: ACADVL

23. (arm) (arm_HMR_3296)
   2-trans-4-cis-decadienoyl-CoA + NAD+ → pmet_HMR_3296  (mitochondria)
   Genes: DECR1 or DECR2

24. (No1) (HMR_3296No1)
   6.4094e-05 prot_Q16698 [extracellular] + pmet_HMR_3296 [mitochondria] → H+ [mitochondria] + NADH [mitochondria] + trans-3-decenoyl-CoA [mitochondria]
   Genes: DECR1

25. (reversible) (arm) (arm_HMR_3298_REV)
   trans-3-decenoyl-CoA → pmet_HMR_3298_REV  (mitochondria)
   Genes: ECI1 or ECI2

26. (reversible) (No1) (HMR_3298_REVNo1)
   1.0175e-05 prot_P42126 [extracellular] + pmet_HMR_3298_REV [mitochondria] → (2E)-decenoyl-CoA [mitochondria]
   Genes: ECI1

27. (arm) (arm_HMR_3298)
   (2E)-decenoyl-CoA → pmet_HMR_3298  (mitochondria)
   Genes: ECI1 or ECI2

28. (No1) (HMR_3298No1)
   1.0175e-05 prot_P42126 [extracellular] + pmet_HMR_3298 [mitochondria] → trans-3-decenoyl-CoA [mitochondria]
   Genes: ECI1

29. (No2) (HMR_3298No2)
   1.0175e-05 prot_O75521 [extracellular] + pmet_HMR_3298 [mitochondria] → trans-3-decenoyl-CoA [mitochondria]
   Genes: ECI2

30. (reversible) (No2) (HMR_3298_REVNo2)
   1.0175e-05 prot_O75521 [extracellular] + pmet_HMR_3298_REV [mitochondria] → (2E)-decenoyl-CoA [mitochondria]
   Genes: ECI2

31. (No2) (HMR_3296No2)
   6.4094e-05 prot_Q9NUI1 [extracellular] + pmet_HMR_3296 [mitochondria] → H+ [mitochondria] + NADH [mitochondria] + trans-3-decenoyl-CoA [mitochondria]
   Genes: DECR2

32. (No2) (HMR_3294No2)
   1.4468e-05 prot_P11310 [extracellular] + pmet_HMR_3294 [mitochondria] → 2-trans-4-cis-decadienoyl-CoA [mitochondria] + FADH2 [mitochondria]
   Genes: ACADM

33. (No3) (HMR_3294No3)
   2.8637e-08 prot_Q9H845 [extracellular] + pmet_HMR_3294 [mitochondria] → 2-trans-4-cis-decadienoyl-CoA [mitochondria] + FADH2 [mitochondria]
   Genes: ACAD9

34. (No2) (HMR_3288No2)
   1.0175e-05 prot_P42126 [extracellular] + pmet_HMR_3288 [mitochondria] → FADH2 [mitochondria] + trans,cis-lauro-2,6-dienoyl-CoA [mitochondria]
   Genes: ECI1

35. (No3) (HMR_3288No3)
   1.0175e-05 prot_O75521 [extracellular] + pmet_HMR_3288 [mitochondria] → FADH2 [mitochondria] + trans,cis-lauro-2,6-dienoyl-CoA [mitochondria]
   Genes: ECI2

36. (No2) (HMR_3284No2)
   1.4468e-05 prot_P11310 [extracellular] + pmet_HMR_3284 [mitochondria] → FADH2 [mitochondria] + trans-2-cis,cis-5,8-tetradecatrienoyl-CoA [mitochondria]
   Genes: ACADM

37. (No3) (HMR_3284No3)
   2.8637e-08 prot_Q9H845 [extracellular] + pmet_HMR_3284 [mitochondria] → FADH2 [mitochondria] + trans-2-cis,cis-5,8-tetradecatrienoyl-CoA [mitochondria]
   Genes: ACAD9

38. (No2) (HMR_3280No2)
   1.4468e-05 prot_P11310 [extracellular] + pmet_HMR_3280 [mitochondria] → FADH2 [mitochondria] + trans,cis,cis-2,7,10-hexadecatrienoyl-CoA [mitochondria]
   Genes: ACADM

39. (No3) (HMR_3280No3)
   2.8637e-08 prot_Q9H845 [extracellular] + pmet_HMR_3280 [mitochondria] → FADH2 [mitochondria] + trans,cis,cis-2,7,10-hexadecatrienoyl-CoA [mitochondria]
   Genes: ACAD9

40. (No2) (HMR_3275No2)
   1.4468e-05 prot_P11310 [extracellular] + pmet_HMR_3275 [mitochondria] → FADH2 [mitochondria] + trans,cis,cis-2,9,12-octadecatrienoyl-CoA [mitochondria]
   Genes: ACADM

41. (No3) (HMR_3275No3)
   2.8637e-08 prot_Q9H845 [extracellular] + pmet_HMR_3275 [mitochondria] → FADH2 [mitochondria] + trans,cis,cis-2,9,12-octadecatrienoyl-CoA [mitochondria]
   Genes: ACAD9